Pathway: Porphyrin metabolism - Amycolatopsis sp. AA4
KEGG pathway amyc00860
Organism: Amycolatopsis sp. AA4 (Prokaryotes > Bacteria > Actinomycetota > Amycolatopsis)
Genes are placed on KEGG's reference pathway by orthology. The organism may not use every step.
Class: Metabolism > Metabolism of cofactors and vitamins

Cobalamin biosynthesis, aerobic, uroporphyrinogen III => precorrin 2 => cobyrinate a,c-diamide (module M00925, complete in this genome)
(1) Uroporphyrinogen III => Precorrin 2. 2 S-Adenosyl-L-methionine + Uroporphyrinogen III <=> 2 S-Adenosyl-L-homocysteine + Precorrin 2 (R03194, EC 2.1.1.107). Catalysed by uroporphyrin-III C-methyltransferase / precorrin-2 dehydrogenase / sirohydrochlorin ferrochelatase: cobA (CU254_20305); uroporphyrinogen III methyltransferase / synthase: CU254_01155.
(2) Precorrin 2 => Precorrin 3A. S-Adenosyl-L-methionine + Precorrin 2 <=> S-Adenosyl-L-homocysteine + Precorrin 3A + H+ (R03948, EC 2.1.1.130). Catalysed by precorrin-2 C20-methyltransferase / precorrin-3B C17-methyltransferase: CU254_28585.
(3) Precorrin 3A => Precorrin 3B. Precorrin 3A + Oxygen + NADH + H+ <=> Precorrin 3B + NAD+ + H2O (R05217, EC 1.14.13.83). Catalysed by precorrin-3B synthase: CU254_28595.
(4) Precorrin 3B => Precorrin 4. S-Adenosyl-L-methionine + Precorrin 3B <=> S-Adenosyl-L-homocysteine + Precorrin 4 (R05180, EC 2.1.1.131). Catalysed by precorrin-2 C20-methyltransferase / precorrin-3B C17-methyltransferase: CU254_28585.
(5) Precorrin 4 => Precorrin 5. S-Adenosyl-L-methionine + Precorrin 4 <=> S-Adenosyl-L-homocysteine + Precorrin 5 (R05181, EC 2.1.1.133). Catalysed by precorrin-4/cobalt-precorrin-4 C11-methyltransferase: cobM (CU254_28545).
(6) Precorrin 5 => Precorrin 6X. Precorrin 6X + Acetate + S-Adenosyl-L-homocysteine <=> Precorrin 5 + S-Adenosyl-L-methionine + H2O (R05219, EC 2.1.1.152). Catalysed by precorrin-6A synthase: CU254_27930.
(7) Precorrin 6X => Precorrin 6Y. Precorrin 6Y + NADP+ <=> Precorrin 6X + NADPH + H+ (R05150, EC 1.3.1.54). Catalysed by precorrin-6A/cobalt-precorrin-6A reductase: CU254_28555.
(8) Precorrin 6Y => Precorrin 8X. 2 S-Adenosyl-L-methionine + Precorrin 6Y <=> 2 S-Adenosyl-L-homocysteine + Precorrin 8X + CO2 (R05149, EC 2.1.1.132). Catalysed by precorrin-6B C5,15-methyltransferase / cobalt-precorrin-6B C5,C15-methyltransferase: CU254_28540.
(9) Precorrin 8X <=> Hydrogenobyrinate (R05177, EC 5.4.99.61). Catalysed by precorrin-8X/cobalt-precorrin-8 methylmutase: CU254_28590.
(10) Hydrogenobyrinate => Hydrogenobyrinate a,c diamide. Hydrogenobyrinate + 2 L-Glutamine + 2 ATP + 2 H2O <=> Hydrogenobyrinate a,c diamide + 2 Orthophosphate + 2 L-Glutamate + 2 ADP (R05224, EC 6.3.5.9). Catalysed by cobyrinic acid a,c-diamide synthase: CU254_28525.
(11) Hydrogenobyrinate a,c diamide => Cob(II)yrinate a,c diamide. Hydrogenobyrinate a,c diamide + Cobalt ion + ATP + H2O <=> Cob(II)yrinate a,c diamide + Orthophosphate + ADP + H+ (R05227, EC 6.6.1.2). Catalysed by cobaltochelatase CobN: CU254_28615; cobaltochelatase CobS: CU254_17590; cobaltochelatase CobT: CU254_17595.

Cobalamin biosynthesis, cobyrinate a,c-diamide => cobalamin (module M00122, complete in this genome)
(1) Cob(II)yrinate a,c diamide => Adenosyl cobyrinate a,c diamide. 2 ATP + 2 Cob(II)yrinate a,c diamide + [Reduced NADPH---hemoprotein reductase] <=> 2 Triphosphate + 2 Adenosyl cobyrinate a,c diamide + [Oxidized NADPH---hemoprotein reductase] (R12184, EC 2.5.1.17). Catalysed by cob(I)alamin adenosyltransferase: CU254_31280; cob(I)alamin adenosyltransferase: cobO (CU254_28530).
(2) Adenosyl cobyrinate a,c diamide => Adenosyl cobyrinate hexaamide. Adenosyl cobyrinate a,c diamide + 4 L-Glutamine + 4 ATP + 4 H2O <=> Adenosyl cobyrinate hexaamide + 4 L-Glutamate + 4 Orthophosphate + 4 ADP (R05225, EC 6.3.5.10). Catalysed by adenosylcobyric acid synthase: CU254_28485.
(3) Adenosyl cobyrinate hexaamide => Adenosyl cobinamide. ATP + Adenosyl cobyrinate hexaamide + (R)-1-Aminopropan-2-ol <=> ADP + Orthophosphate + Adenosyl cobinamide (R07302, EC 6.3.1.10). Catalysed by adenosylcobinamide-phosphate synthase: CU254_28490, CU254_04235.
(4) Adenosyl cobinamide => Adenosyl cobinamide phosphate. Adenosyl cobinamide + ATP <=> Adenosyl cobinamide phosphate + ADP (R05221, EC 2.7.1.156). Catalysed by adenosylcobinamide kinase / adenosylcobinamide-phosphate guanylyltransferase: CU254_28495. Alternatively: Adenosyl cobinamide + GTP <=> Adenosyl cobinamide phosphate + GDP (R06558, EC 2.7.1.156). Catalysed by adenosylcobinamide kinase / adenosylcobinamide-phosphate guanylyltransferase: CU254_28495.
  Alternative to steps 3-4: Adenosyl cobyrinate hexaamide => Adenosyl cobinamide phosphate. Adenosyl cobyrinate hexaamide + D-1-Aminopropan-2-ol O-phosphate + ATP <=> Adenosyl cobinamide phosphate + ADP + Orthophosphate (R06529, EC 6.3.1.10). Catalysed by adenosylcobinamide-phosphate synthase: CU254_28490, CU254_04235.
(5) Adenosyl cobinamide phosphate => Adenosine-GDP-cobinamide. Adenosyl cobinamide phosphate + GTP <=> Adenosine-GDP-cobinamide + Diphosphate (R05222, EC 2.7.7.62). Catalysed by adenosylcobinamide kinase / adenosylcobinamide-phosphate guanylyltransferase: CU254_28495.
(6) New starting compound: Dimethylbenzimidazole => N1-(5-Phospho-alpha-D-ribosyl)-5,6-dimethylbenzimidazole. Nicotinate D-ribonucleotide + Dimethylbenzimidazole <=> Nicotinate + N1-(5-Phospho-alpha-D-ribosyl)-5,6-dimethylbenzimidazole + H+ (R04148, EC 2.4.2.21). Catalysed by nicotinate-nucleotide--dimethylbenzimidazole phosphoribosyltransferase: cobT (CU254_28500), cobT (CU254_08820).
(7) N1-(5-Phospho-alpha-D-ribosyl)-5,6-dimethylbenzimidazole => alpha-Ribazole. N1-(5-Phospho-alpha-D-ribosyl)-5,6-dimethylbenzimidazole + H2O <=> alpha-Ribazole + Orthophosphate (R04594, EC 3.1.3.73). Catalysed by ribonuclease H / adenosylcobalamin/alpha-ribazole phosphatase: CU254_04265.
(8) Adenosine-GDP-cobinamide + alpha-Ribazole => Cobamide coenzyme. Cobamide coenzyme + GMP <=> Adenosine-GDP-cobinamide + alpha-Ribazole (R05223, EC 2.7.8.26). Catalysed by adenosylcobinamide-GDP ribazoletransferase: CU254_28510.

Heme biosynthesis, bacteria, glutamyl-tRNA => coproporphyrin III => heme (module M00926, complete in this genome)
(1) L-Glutamyl-tRNA(Glu) => (S)-4-Amino-5-oxopentanoate. L-Glutamyl-tRNA(Glu) + NADPH + H+ <=> (S)-4-Amino-5-oxopentanoate + tRNA(Glu) + NADP+ (R04109, EC 1.2.1.70). Catalysed by glutamyl-tRNA reductase: CU254_01145.
(2) (S)-4-Amino-5-oxopentanoate => 5-Aminolevulinate. 5-Aminolevulinate <=> (S)-4-Amino-5-oxopentanoate (R02272, EC 5.4.3.8). Catalysed by glutamate-1-semialdehyde 2,1-aminomutase: CU254_26125, hemL (CU254_01205).
(3) 5-Aminolevulinate => Porphobilinogen. 2 5-Aminolevulinate <=> Porphobilinogen + 2 H2O (R00036, EC 4.2.1.24). Catalysed by porphobilinogen synthase: CU254_01160.
(4) Porphobilinogen => Hydroxymethylbilane. 4 Porphobilinogen + H2O <=> Hydroxymethylbilane + 4 Ammonia (R00084, EC 2.5.1.61). Catalysed by hydroxymethylbilane synthase: CU254_01150.
(5) Hydroxymethylbilane => Uroporphyrinogen III. Hydroxymethylbilane <=> Uroporphyrinogen III + H2O (R03165, EC 4.2.1.75). Catalysed by uroporphyrinogen-III synthase: CU254_04040, CU254_04070; uroporphyrinogen III methyltransferase / synthase: CU254_01155.
(6) Uroporphyrinogen III => Coproporphyrinogen III. Uroporphyrinogen III <=> Coproporphyrinogen III + 4 CO2 (R03197, EC 4.1.1.37). Catalysed by uroporphyrinogen decarboxylase: CU254_11075.
(7) Coproporphyrinogen III => Coproporphyrin III. Coproporphyrinogen III + 3 Oxygen <=> Coproporphyrin III + 3 Hydrogen peroxide (R04178, EC 1.3.3.15). Catalysed by protoporphyrinogen/coproporphyrinogen III oxidase: hemG (CU254_11080).
(8) Coproporphyrin III => Fe-coproporphyrin III. Fe-coproporphyrin III + 2 H+ <=> Coproporphyrin III + Fe2+ (R11329, EC 4.99.1.9). Catalysed by protoporphyrin/coproporphyrin ferrochelatase: CU254_18095.
(9) Fe-coproporphyrin III => Heme. Fe-coproporphyrin III + 2 Hydrogen peroxide <=> Heme + 2 CO2 + 4 H2O (R11522, EC 1.3.98.5). Catalysed by hydrogen peroxide-dependent heme synthase: CU254_11085.

Siroheme biosynthesis, glutamyl-tRNA => siroheme (module M00846, complete in this genome)
(1) L-Glutamyl-tRNA(Glu) => (S)-4-Amino-5-oxopentanoate. Reaction R04109 (CU254_01145), as in step 1 of module M00926.
(2) (S)-4-Amino-5-oxopentanoate => 5-Aminolevulinate. Reaction R02272 (CU254_26125, hemL), as in step 2 of module M00926.
(3) 5-Aminolevulinate => Porphobilinogen. Reaction R00036 (CU254_01160), as in step 3 of module M00926.
(4) Porphobilinogen => Hydroxymethylbilane. Reaction R00084 (CU254_01150), as in step 4 of module M00926.
(5) Hydroxymethylbilane => Uroporphyrinogen III. Reaction R03165 (CU254_04040, CU254_04070, CU254_01155), as in step 5 of module M00926.
(6) Uroporphyrinogen III => Precorrin 2. Reaction R03194 (cobA, CU254_01155), as in step 1 of module M00925.
(7) Precorrin 2 => Sirohydrochlorin. Precorrin 2 + NAD+ <=> Sirohydrochlorin + NADH + H+ (R03947, EC 1.3.1.76). Catalysed by uroporphyrin-III C-methyltransferase / precorrin-2 dehydrogenase / sirohydrochlorin ferrochelatase: cobA.
(8) Sirohydrochlorin => Siroheme. Siroheme + 2 H+ <=> Fe2+ + Sirohydrochlorin (R02864, EC 4.99.1.4). Catalysed by uroporphyrin-III C-methyltransferase / precorrin-2 dehydrogenase / sirohydrochlorin ferrochelatase: cobA.

Heme biosynthesis, plants and bacteria, glutamate => heme (module M00121, partly present)
(1) L-Glutamate => L-Glutamyl-tRNA(Glu). tRNA(Glu) + L-Glutamate + ATP <=> L-Glutamyl-tRNA(Glu) + Diphosphate + AMP (R05578, EC 6.1.1.17). Catalysed by glutamyl-tRNA synthetase: CU254_08090.
(2) L-Glutamyl-tRNA(Glu) => (S)-4-Amino-5-oxopentanoate. Reaction R04109 (CU254_01145), as in step 1 of module M00926.
(3) (S)-4-Amino-5-oxopentanoate => 5-Aminolevulinate. Reaction R02272 (CU254_26125, hemL), as in step 2 of module M00926.
(4) 5-Aminolevulinate => Porphobilinogen. Reaction R00036 (CU254_01160), as in step 3 of module M00926.
(5) Porphobilinogen => Hydroxymethylbilane. Reaction R00084 (CU254_01150), as in step 4 of module M00926.
(6) Hydroxymethylbilane => Uroporphyrinogen III. Reaction R03165 (CU254_04040, CU254_04070, CU254_01155), as in step 5 of module M00926.
(7) Uroporphyrinogen III => Coproporphyrinogen III. Reaction R03197 (CU254_11075), as in step 6 of module M00926.
(8) Coproporphyrinogen III => Protoporphyrinogen IX. Reaction R03220 or R06895. No gene is listed for this step.
(9) Protoporphyrinogen IX => Protoporphyrin. Protoporphyrinogen IX + 3 Oxygen <=> Protoporphyrin + 3 Hydrogen peroxide (R03222, EC 1.3.3.4). Catalysed by protoporphyrinogen/coproporphyrinogen III oxidase: hemG. Alternatively: Protoporphyrinogen IX + 3 Quinone <=> Protoporphyrin + 3 Hydroquinone (R09489, EC 1.3.5.3). Catalysed by menaquinone-dependent protoporphyrinogen oxidase: CU254_13235.
(10) Protoporphyrin => Heme. Protoporphyrin + Fe2+ <=> Heme + 2 H+ (R00310, EC 4.98.1.1). Catalysed by protoporphyrin/coproporphyrin ferrochelatase: CU254_18095.

Further reactions
  Cobalt-sirohydrochlorin => Cobalt-factor III. Cobalt-sirohydrochlorin + S-Adenosyl-L-methionine <=> Cobalt-factor III + S-Adenosyl-L-homocysteine (R05808, EC 2.1.1.151). Catalysed by precorrin-2 C20-methyltransferase / precorrin-3B C17-methyltransferase: CU254_28585.
  Cobalt-precorrin 4 => Cobalt-precorrin 5A. Cobalt-precorrin 4 + S-Adenosyl-L-methionine <=> Cobalt-precorrin 5A + S-Adenosyl-L-homocysteine (R05810, EC 2.1.1.271). Catalysed by precorrin-4/cobalt-precorrin-4 C11-methyltransferase: cobM.
  Cobalt-precorrin 6 => Cobalt-dihydro-precorrin 6. Cobalt-precorrin 6 + NADH + H+ <=> Cobalt-dihydro-precorrin 6 + NAD+ (R05812, EC 1.3.1.106). Catalysed by precorrin-6A/cobalt-precorrin-6A reductase: CU254_28555.
  Cobalt-dihydro-precorrin 6 => Cobalt-precorrin 7. Cobalt-dihydro-precorrin 6 + S-Adenosyl-L-methionine <=> Cobalt-precorrin 7 + S-Adenosyl-L-homocysteine + CO2 (R07774, EC 2.1.1.196). Catalysed by precorrin-6B C5,15-methyltransferase / cobalt-precorrin-6B C5,C15-methyltransferase: CU254_28540.
  Cobalt-precorrin 7 => Cobalt-precorrin 8. Cobalt-precorrin 7 + S-Adenosyl-L-methionine <=> Cobalt-precorrin 8 + S-Adenosyl-L-homocysteine (R07775, EC 2.1.1.289). Catalysed by precorrin-6B C5,15-methyltransferase / cobalt-precorrin-6B C5,C15-methyltransferase: CU254_28540.
  Cobalt-precorrin 8 <=> Cobyrinate (R05814, EC 5.4.99.60). Catalysed by precorrin-8X/cobalt-precorrin-8 methylmutase: CU254_28590.
  Cobyrinate => Cob(II)yrinate a,c diamide. Cobyrinate + 2 L-Glutamine + 2 ATP + 2 H2O <=> Cob(II)yrinate a,c diamide + 2 L-Glutamate + 2 ADP + 2 Orthophosphate (R05815, EC 6.3.5.11). Catalysed by cobyrinic acid a,c-diamide synthase: CU254_28525.
  Cob(I)yrinate a,c diamide => Adenosyl cobyrinate a,c diamide. Cob(I)yrinate a,c diamide + ATP <=> Adenosyl cobyrinate a,c diamide + Triphosphate (R05220, EC 2.5.1.17). Catalysed by cob(I)alamin adenosyltransferase: CU254_31280; cob(I)alamin adenosyltransferase: cobO.
  Uroporphyrinogen I => Coproporphyrinogen I. Uroporphyrinogen I <=> Coproporphyrinogen I + 4 CO2 (R04972, EC 4.1.1.37). Catalysed by uroporphyrinogen decarboxylase: CU254_11075.
  Protoporphyrin => Magnesium protoporphyrin. ATP + Protoporphyrin + Magnesium cation + H2O <=> ADP + Orthophosphate + Magnesium protoporphyrin + 2 H+ (R03877, EC 6.6.1.1). Catalysed by magnesium chelatase subunit D: CU254_28535; magnesium chelatase subunit I: CU254_18105.
  Fe2+ => Fe3+. Oxygen + 4 Fe2+ + 4 H+ <=> 4 Fe3+ + 2 H2O (R00078, EC 1.16.3.1). Catalysed by bacterioferritin: bfr (CU254_20615); bacterioferritin B: CU254_40050.
  Biliverdin => Bilirubin. Bilirubin + Oxidised coenzyme F420-(gamma-Glu)n <=> Biliverdin + Reduced coenzyme F420-(gamma-Glu)n (R12481, EC 1.3.98.-). Catalysed by F420H(2)-dependent biliverdin reductase: CU254_05995.
  Heme => Heme O. Heme + H2O + trans,trans-Farnesyl diphosphate <=> Heme O + Diphosphate (R07411, EC 2.5.1.141). Catalysed by heme o synthase: CU254_11745.
  Heme O => Heme A. Heme O + H2O + 2 Acceptor <=> Heme A + 2 Reduced acceptor (R07412, EC 1.17.99.9). Catalysed by heme a synthase: CU254_11785.
  Heme => Biliverdin + Fe2+. Heme + 6 Reduced ferredoxin + 3 Oxygen + 6 H+ <=> Biliverdin + Fe2+ + CO + 6 Oxidized ferredoxin + 3 H2O (R11579, EC 1.14.15.20). Catalysed by heme oxygenase (biliverdin-producing, ferredoxin): CU254_35115.
  Cob(I)alamin => Cobamide coenzyme. ATP + Cob(I)alamin <=> Triphosphate + Cobamide coenzyme (R01492, EC 2.5.1.17). Catalysed by cob(I)alamin adenosyltransferase: CU254_31280; cob(I)alamin adenosyltransferase: cobO.
  Cobinamide => Adenosyl cobinamide. ATP + Cobinamide <=> Triphosphate + Adenosyl cobinamide (R07268, EC 2.5.1.17). Catalysed by cob(I)alamin adenosyltransferase: CU254_31280; cob(I)alamin adenosyltransferase: cobO.

Modules complete in this genome
  Cobalamin biosynthesis, cobyrinate a,c-diamide => cobalamin (M00122)
  Siroheme biosynthesis, glutamyl-tRNA => siroheme (M00846)
  Heme biosynthesis, bacteria, glutamyl-tRNA => coproporphyrin III => heme (M00926)
  Cobalamin biosynthesis, aerobic, uroporphyrinogen III => precorrin 2 => cobyrinate a,c-diamide (M00925)
